# Cardiolipin Biosynthesis CL(16:1(9Z)/22:6(4Z,7Z,10Z,13Z,16Z,19Z)/14:0/18:0) (SMP0211668)

Organism: Homo sapiens
Category: Metabolite Pathway / Metabolic

## Summary
Cardiolipin (CL) is an important component of the inner mitochondrial membrane where it constitutes about 20% of the total lipid composition. It is essential for the optimal function of numerous enzymes that are involved in mitochondrial energy metabolism (Wikipedia). Cardiolipin biosynthesis occurs mainly in the mitochondria, but there also exists an alternative synthesis route for CDP-diacylglycerol that takes place in the endoplasmic reticulum. This second route may supplement this pathway. All membrane-localized enzymes are coloured dark green in the image. First, dihydroxyacetone phosphate (or glycerone phosphate) from glycolysis is used by the cytosolic enzyme glycerol-3-phosphate dehydrogenase [NAD(+)] to synthesize sn-glycerol 3-phosphate. Second, the mitochondrial outer membrane enzyme glycerol-3-phosphate acyltransferase esterifies an acyl-group to the sn-1 position of sn-glycerol 3-phosphate to form 1-acyl-sn-glycerol 3-phosphate (lysophosphatidic acid or LPA). Third, the enzyme 1-acyl-sn-glycerol-3-phosphate acyltransferase converts LPA into phosphatidic acid (PA or 1,2-diacyl-sn-glycerol 3-phosphate) by esterifying an acyl-group to the sn-2 position of the glycerol backbone. PA is then transferred to the inner mitochondrial membrane to continue cardiolipin synthesis. Fourth, magnesium-dependent phosphatidate cytidylyltransferase catalyzes the conversion of PA into CDP-diacylglycerol. Fifth, CDP-diacylglycerol--glycerol-3-phosphate 3-phosphatidyltransferase synthesizes phosphatidylglycerophosphate (PGP). Sixth, phosphatidylglycerophosphatase and protein-tyrosine phosphatase dephosphorylates PGP to form phosphatidylglycerol (PG). Last, cardiolipin synthase catalyzes the synthesis of cardiolipin by transferring a phosphatidyl group from a second CDP-diacylglycerol to PG. It requires a divalent metal cation cofactor.

## Reactions among these elements
1. Dihydroxyacetone phosphate + NADH => Glycerol 3-phosphate + NAD; catalysed by Glycerol-3-phosphate dehydrogenase [NAD(+)], cytoplasmic (GPD1)
2. LysoPA(16:1(9Z)/0:0) + Docosahexaenoyl-CoA => PA(16:1(9Z)/22:6(4Z,7Z,10Z,13Z,16Z,19Z)) + Coenzyme A; catalysed by 1-Acyl-sn-glycerol-3-phosphate acyltransferase epsilon (AGPAT5)
3. Cytidine triphosphate + PA(16:1(9Z)/22:6(4Z,7Z,10Z,13Z,16Z,19Z)) => Pyrophosphate + CDP-DG(16:1(9Z)/22:6(4Z,7Z,10Z,13Z,16Z,19Z)); catalysed by Phosphatidate cytidylyltransferase 2 (CDS2)
4. CDP-DG(16:1(9Z)/22:6(4Z,7Z,10Z,13Z,16Z,19Z)) + Glycerol 3-phosphate => PGP(16:1(9Z)/22:6(4Z,7Z,10Z,13Z,16Z,19Z)) + Cytidine monophosphate; catalysed by CDP-diacylglycerol--glycerol-3-phosphate 3-phosphatidyltransferase, mitochondrial (PGS1)

## Proteins
Glycerol-3-phosphate dehydrogenase [NAD(+)], cytoplasmic (GPD1, P21695); 1-Acyl-sn-glycerol-3-phosphate acyltransferase epsilon (AGPAT5, Q9NUQ2); Phosphatidate cytidylyltransferase 2 (CDS2, O95674); CDP-diacylglycerol--glycerol-3-phosphate 3-phosphatidyltransferase, mitochondrial (PGS1, Q32NB8); Phosphatidylglycerophosphatase and protein-tyrosine phosphatase 1 (PTPMT1, Q8WUK0); Cardiolipin synthase (CRLS1, Q9UJA2); Glycerol-3-phosphate acyltransferase

## Genes in the diagram
GPAM

## Metabolites
CDP-DG(14:0/18:0); CDP-DG(16:1(9Z)/22:6(4Z,7Z,10Z,13Z,16Z,19Z)); Coenzyme A; Cytidine monophosphate; Cytidine triphosphate; Dihydroxyacetone phosphate; Docosahexaenoyl-CoA; Glycerol 3-phosphate; Hydrogen Ion; LysoPA(16:1(9Z)/0:0); NAD; NADH; PA(16:1(9Z)/22:6(4Z,7Z,10Z,13Z,16Z,19Z)); PG(16:0/16:0); PGP(16:1(9Z)/22:6(4Z,7Z,10Z,13Z,16Z,19Z)); Phosphate; Pyrophosphate; Water

## References
PMID 16678169, PMID 21173190, PMID 22409430, PMID 18238778, PMID 16460752, PMID 24549054, PMID 7772607, PMID 14702039, PMID 17974005